AGORA2 Escherichia coli 179550: Glycerophospholipid metabolism (part 2 of 2)
Organism: Escherichia coli 179550
206 reactions and 73 genes.

104. anteisoheptadecanoyl-phosphatidylserine decarboxylase, EC 4.1.1.65
   H+ + Phosphatidylserine (14-methyl-hexadecanoyl, anteiso-C17) => CO2 + Phosphatidylethanolamine (14-methyl-hexadecanoyl, anteiso-C17)  (cytosol)
   Genes: EC179550_RS24790

105. isotetradecanoyl-glycerol-3-phosphate O-acyltransferase, EC 2.3.1.15
   Glycerol 3-phosphate + H+ + fa1coa,Iso-C14:0 CoA Isotetradecanoyl-CoA => 1-isotetradecanoyl-sn-glycerol 3-phosphate (12-methyl-tridecanoyl, iso-C14) + CoA  (cytosol)
   Genes: (EC179550_RS24185 or WP_001272796.1) or (EC179550_RS08395 and EC179550_RS19090)

106. isotetradecanoyl-1-acylglycerol-3-phosphate O-acyltransferase, EC 2.3.1.51
   1-isotetradecanoyl-sn-glycerol 3-phosphate (12-methyl-tridecanoyl, iso-C14) + fa1coa,Iso-C14:0 CoA Isotetradecanoyl-CoA => CoA + H+ + 1,2-diisotetradecanoyl-sn-glycerol 3-phosphate (12-methyl-tridecanoyl, iso-C14)  (cytosol)
   Genes: WP_000965712.1 or WP_001162829.1 or EC179550_RS18885

107. isotetradecanoyl-phosphatidate cytidylyltransferase, EC 2.7.7.41
   CTP + H+ + 1,2-diisotetradecanoyl-sn-glycerol 3-phosphate (12-methyl-tridecanoyl, iso-C14) => CDP-1,2-diisotetradecanoylglycerol (12-methyl-tridecanoyl, iso-C14) + Diphosphate  (cytosol)
   Genes: EC179550_RS10135 or WP_000922446.1 or EC179550_RS03195

108. isotetradecanoyl-CDPdiacylglycerolsn-glycerol-3-phosphate 3-phosphatidyltransferase, EC 2.7.8.5
   CDP-1,2-diisotetradecanoylglycerol (12-methyl-tridecanoyl, iso-C14) + Glycerol 3-phosphate => CMP + H+ + Phosphatidylglycerophosphate (12-methyltridecanoyl, iso-C14)  (cytosol)
   Genes: WP_001160187.1 or EC179550_RS10130 or EC179550_RS12670

109. isotetradecanoyl-Phosphatidylglycerophosphate phosphohydrolase, EC 3.1.3.27
   H2O + Phosphatidylglycerophosphate (12-methyltridecanoyl, iso-C14) => Phosphatidylglycerol (12-methyltridecanoyl, iso-C14) + phosphate  (cytosol)
   Genes: (EC179550_RS04435 or WP_000154044.1) or (WP_001256538.1 or EC179550_RS09520)

110. isotetradecanoyl-CDPdiacylglycerol-serine O-phosphatidyltransferase, EC 2.7.8.8
   CDP-1,2-diisotetradecanoylglycerol (12-methyl-tridecanoyl, iso-C14) + L-serine => CMP + H+ + Phosphatidylserine (12-methyl-tridecanoyl, iso-C14)  (cytosol)
   Genes: EC179550_RS16065

111. isotetradecanoyl-phosphatidylserine decarboxylase, EC 4.1.1.65
   H+ + Phosphatidylserine (12-methyl-tridecanoyl, iso-C14) => CO2 + Phosphatidylethanolamine (12-methyl-tridecanoyl, iso-C14)  (cytosol)
   Genes: EC179550_RS24790

112. isopentadecanoyl-glycerol-3-phosphate O-acyltransferase, EC 2.3.1.15
   Glycerol 3-phosphate + H+ + fa3coa,Iso-C15:0 CoA Isopentadecanoyl-CoA => 1-isopentadecanoyl-sn-glycerol 3-phosphate (13-methyl-tetradecanoyl, iso-C15) + CoA  (cytosol)
   Genes: (WP_001272796.1 or EC179550_RS24185) or (EC179550_RS08395 and EC179550_RS19090)

113. isopentadecanoyl-1-acylglycerol-3-phosphate O-acyltransferase, EC 2.3.1.51
   1-isopentadecanoyl-sn-glycerol 3-phosphate (13-methyl-tetradecanoyl, iso-C15) + fa3coa,Iso-C15:0 CoA Isopentadecanoyl-CoA => CoA + H+ + 1,2-diisopentadecanoyl-sn-glycerol 3-phosphate (13-methyl-tetradecanoyl, iso-C15)  (cytosol)
   Genes: EC179550_RS18885 or WP_001162829.1 or WP_000965712.1

114. isopentadecanoyl-phosphatidate cytidylyltransferase, EC 2.7.7.41
   CTP + H+ + 1,2-diisopentadecanoyl-sn-glycerol 3-phosphate (13-methyl-tetradecanoyl, iso-C15) => CDP-1,2-diisopentadecanoylglycerol (13-methyl-tetradecanoyl, iso-C15) + Diphosphate  (cytosol)
   Genes: EC179550_RS10135 or EC179550_RS03195 or WP_000922446.1

115. isopentadecanoyl-CDPdiacylglycerolsn-glycerol-3-phosphate 3-phosphatidyltransferase, EC 2.7.8.5
   CDP-1,2-diisopentadecanoylglycerol (13-methyl-tetradecanoyl, iso-C15) + Glycerol 3-phosphate => CMP + H+ + Phosphatidylglycerophosphate (13-methyltetradecanoyl, iso-C15)  (cytosol)
   Genes: WP_001160187.1 or EC179550_RS10130 or EC179550_RS12670

116. isopentadecanoyl-Phosphatidylglycerophosphate phosphohydrolase, EC 3.1.3.27
   H2O + Phosphatidylglycerophosphate (13-methyltetradecanoyl, iso-C15) => Phosphatidylglycerol (13-methyltetradecanoyl, iso-C15) + phosphate  (cytosol)
   Genes: (WP_000154044.1 or EC179550_RS04435) or (WP_001256538.1 or EC179550_RS09520)

117. isopentadecanoyl-CDPdiacylglycerol-serine O-phosphatidyltransferase, EC 2.7.8.8
   CDP-1,2-diisopentadecanoylglycerol (13-methyl-tetradecanoyl, iso-C15) + L-serine => CMP + H+ + Phosphatidylserine (13-methyl-tetradecanoyl, iso-C15)  (cytosol)
   Genes: EC179550_RS16065

118. isopentadecanoyl-phosphatidylserine decarboxylase, EC 4.1.1.65
   H+ + Phosphatidylserine (13-methyl-tetradecanoyl, iso-C15) => CO2 + Phosphatidylethanolamine (13-methyl-tetradecanoyl, iso-C15)  (cytosol)
   Genes: EC179550_RS24790

119. isohexadecanoyl-glycerol-3-phosphate O-acyltransferase, EC 2.3.1.15
   Glycerol 3-phosphate + H+ + fa6coa,Iso-C16:0 CoA Isohexadecanoyl-CoA => 1-isohexadecanoyl-sn-glycerol 3-phosphate (14-methyl-pentadecanoyl, iso-C16) + CoA  (cytosol)
   Genes: (WP_001272796.1 or EC179550_RS24185) or (EC179550_RS08395 and EC179550_RS19090)

120. isohexadecanoyl-1-acylglycerol-3-phosphate O-acyltransferase, EC 2.3.1.51
   1-isohexadecanoyl-sn-glycerol 3-phosphate (14-methyl-pentadecanoyl, iso-C16) + fa6coa,Iso-C16:0 CoA Isohexadecanoyl-CoA => CoA + H+ + 1,2-diisohexadecanoyl-sn-glycerol 3-phosphate (14-methyl-pentadecanoyl, iso-C16)  (cytosol)
   Genes: EC179550_RS18885 or WP_001162829.1 or WP_000965712.1

121. isohexadecanoyl-phosphatidate cytidylyltransferase, EC 2.7.7.41
   CTP + H+ + 1,2-diisohexadecanoyl-sn-glycerol 3-phosphate (14-methyl-pentadecanoyl, iso-C16) => CDP-1,2-diisohexadecanoylglycerol (14-methyl-pentadecanoyl, iso-C16) + Diphosphate  (cytosol)
   Genes: EC179550_RS03195 or WP_000922446.1 or EC179550_RS10135

122. isohexadecanoyl-CDPdiacylglycerolsn-glycerol-3-phosphate 3-phosphatidyltransferase, EC 2.7.8.5
   CDP-1,2-diisohexadecanoylglycerol (14-methyl-pentadecanoyl, iso-C16) + Glycerol 3-phosphate => CMP + H+ + Phosphatidylglycerophosphate (14-methylpentadecanoyl, iso-C16)  (cytosol)
   Genes: WP_001160187.1 or EC179550_RS12670 or EC179550_RS10130

123. isohexadecanoyl-Phosphatidylglycerophosphate phosphohydrolase, EC 3.1.3.27
   H2O + Phosphatidylglycerophosphate (14-methylpentadecanoyl, iso-C16) => Phosphatidylglycerol (14-methylpentadecanoyl, iso-C16) + phosphate  (cytosol)
   Genes: (WP_000154044.1 or EC179550_RS04435) or (EC179550_RS09520 or WP_001256538.1)

124. isohexadecanoyl-CDPdiacylglycerol-serine O-phosphatidyltransferase, EC 2.7.8.8
   CDP-1,2-diisohexadecanoylglycerol (14-methyl-pentadecanoyl, iso-C16) + L-serine => CMP + H+ + Phosphatidylserine (14-methyl-pentadecanoyl, iso-C16)  (cytosol)
   Genes: EC179550_RS16065

125. isohexadecanoyl-phosphatidylserine decarboxylase, EC 4.1.1.65
   H+ + Phosphatidylserine (14-methyl-pentadecanoyl, iso-C16) => CO2 + Phosphatidylethanolamine (14-methyl-pentadecanoyl, iso-C16)  (cytosol)
   Genes: EC179550_RS24790

126. isoheptadecanoyl-glycerol-3-phosphate O-acyltransferase, EC 2.3.1.15
   Glycerol 3-phosphate + fa11coa, Iso-C17:0 CoA Isoheptadecanoyl-CoA => 1-isoheptadecanoyl-sn-glycerol 3-phosphate (15-methyl-hexadecanoyl, iso-C17) + CoA  (cytosol)
   Genes: (EC179550_RS24185 or WP_001272796.1) or (EC179550_RS19090 and EC179550_RS08395)

127. isoheptadecanoyl-1-acylglycerol-3-phosphate O-acyltransferase, EC 2.3.1.51
   1-isoheptadecanoyl-sn-glycerol 3-phosphate (15-methyl-hexadecanoyl, iso-C17) + fa11coa, Iso-C17:0 CoA Isoheptadecanoyl-CoA => CoA + 1,2-diisoheptadecanoyl-sn-glycerol 3-phosphate (15-methyl-hexadecanoyl, iso-C17)  (cytosol)
   Genes: WP_001162829.1 or WP_000965712.1 or EC179550_RS18885

128. isoheptadecanoyl-phosphatidate cytidylyltransferase, EC 2.7.7.41
   CTP + H+ + 1,2-diisoheptadecanoyl-sn-glycerol 3-phosphate (15-methyl-hexadecanoyl, iso-C17) => CDP-1,2-diisoheptadecanoylglycerol (15-methyl-hexadecanoyl, iso-C17) + Diphosphate  (cytosol)
   Genes: EC179550_RS03195 or WP_000922446.1 or EC179550_RS10135

129. isoheptadecanoyl-CDPdiacylglycerolsn-glycerol-3-phosphate 3-phosphatidyltransferase, EC 2.7.8.5
   CDP-1,2-diisoheptadecanoylglycerol (15-methyl-hexadecanoyl, iso-C17) + Glycerol 3-phosphate => CMP + H+ + Phosphatidylglycerophosphate (15-methyl-hexadecanoyl, iso-C17)  (cytosol)
   Genes: EC179550_RS10130 or EC179550_RS12670 or WP_001160187.1

130. isoheptadecanoyl-Phosphatidylglycerophosphate phosphohydrolase, EC 3.1.3.27
   H2O + Phosphatidylglycerophosphate (15-methyl-hexadecanoyl, iso-C17) => Phosphatidylglycerol (15-methyl-hexadecanoyl, iso-C17) + phosphate  (cytosol)
   Genes: (WP_000154044.1 or EC179550_RS04435) or (EC179550_RS09520 or WP_001256538.1)

131. isoheptadecanoyl-CDPdiacylglycerol-serine O-phosphatidyltransferase, EC 2.7.8.8
   CDP-1,2-diisoheptadecanoylglycerol (15-methyl-hexadecanoyl, iso-C17) + L-serine => CMP + H+ + Phosphatidylserine (15-methyl-hexadecanoyl, iso-C17)  (cytosol)
   Genes: EC179550_RS16065

132. isoheptadecanoyl-phosphatidylserine decarboxylase, EC 4.1.1.65
   H+ + Phosphatidylserine (15-methyl-hexadecanoyl, iso-C17) => CO2 + Phosphatidylethanolamine (15-methyl-hexadecanoyl, iso-C17)  (cytosol)
   Genes: EC179550_RS24790

133. Glycerol-3-Phosphate Dehydrogenase (NAD), EC 1.1.1.94
   Glycerol 3-phosphate + NAD+ <=> Dihydroxyacetone phosphate + H+ + NADH  (cytosol)
   Genes: EC179550_RS21895 or EC179550_RS21895

134. Alkaline Phosphatase, EC 3.1.3.1
   Dihydroxyacetone phosphate + H2O => glycerone + phosphate  (cytosol)
   Genes: (EC179550_RS04255 or WP_001351506.1) or WP_000114234.1

135. Acyl-CoA:glycerone-phosphate O-acyltransferase
   Acyl coenzyme A + Dihydroxyacetone phosphate <=> 1-acylglycerone 3-phosphate(2-) + CoA + H+  (cytosol)
   Genes: EC179550_RS24005 or WP_001122789.1

136. glycerol-3-phosphate dehydrogenase (NADP), EC 1.1.1.94
   Glycerol 3-phosphate + NADP+ => Dihydroxyacetone phosphate + H+ + NADPH  (cytosol)
   Genes: EC179550_RS21895 or EC179550_RS21895

137. glycerol-3-phosphate dehydrogenase (ubiquinone-8), EC 1.1.99.5
   Glycerol 3-phosphate + Ubiquinone-8 => Dihydroxyacetone phosphate + Ubiquinol-8  (cytosol)
   Genes: WP_000448140.1

138. glycerol-3-phosphate dehydrogenase (menaquinone-8), EC 1.1.99.5
   Glycerol 3-phosphate + Menaquinone 8 => Dihydroxyacetone phosphate + Menaquinol 8  (cytosol)
   Genes: EC179550_RS20780 or ((WP_001209921.1 or EC179550_RS14240) and (EC179550_RS14235 or WP_000857257.1))

139. glycerol-3-phosphate dehydrogenase (demethylmenaquinone-8), EC 1.1.99.5
   2-Demethylmenaquinone 8 + Glycerol 3-phosphate => 2-Demethylmenaquinol 8 + Dihydroxyacetone phosphate  (cytosol)
   Genes: EC179550_RS20780 or ((EC179550_RS14235 or WP_000857257.1) and (EC179550_RS14240 or WP_001209921.1))

140. glycerol 3 phosphate dehydrogenase FAD irreversible
   FAD + Glycerol 3-phosphate => Dihydroxyacetone phosphate + FADH2  (cytosol)
   Genes: (EC179550_RS14240 or WP_001209921.1) or EC179550_RS20780 or (WP_000857257.1 or EC179550_RS14235) or WP_000448140.1

141. Glycerophosphodiester glycerophosphohydrolase
   Glycerophosphodiester + H2O <=> Glycerol 3-phosphate + H+ + alcohol  (cytosol)
   Genes: WP_001388569.1

142. Phosphatidylserine syntase (n-C14:0), EC 2.7.8.8
   CDP-1,2-ditetradecanoylglycerol + L-serine => CMP + H+ + phosphatidylserine (ditetradecanoyl, n-C14:0)  (cytosol)
   Genes: EC179550_RS16065

143. Phosphatidylserine decarboxylase (n-C14:0), EC 4.1.1.65
   H+ + phosphatidylserine (ditetradecanoyl, n-C14:0) => CO2 + phosphatidylethanolamine (ditetradecanoyl, n-C14:0)  (cytosol)
   Genes: EC179550_RS24790

144. N-Acyl-L-amino-acid amidohydrolase
   N-Acyl-L-amino acid + H2O <=> R total + H+ + L-2-Amino acid  (cytosol)
   Genes: WP_001388161.1

145. 6-carboxyhexanoate-CoA ligase, EC 6.2.1.14
   ATP + CoA + Pimelate => AMP + Pimeloyl-CoA + Diphosphate  (cytosol)

146. diacylglycerol kinase (n-C12:0), EC 2.7.1.107
   1,2-Diacyl-sn-glycerol (didodecanoyl, n-C12:0) + ATP => ADP + H+ + 1,2-didodecanoyl-sn-glycerol 3-phosphate  (cytosol)
   Genes: EC179550_RS24190 or WP_000002907.1

147. diacylglycerol kinase (n-C14:0), EC 2.7.1.107
   1,2-Diacyl-sn-glycerol (ditetradecanoyl, n-C14:0) + ATP => ADP + H+ + 1,2-ditetradecanoyl-sn-glycerol 3-phosphate  (cytosol)
   Genes: EC179550_RS24190 or WP_000002907.1

148. diacylglycerol kinase (n-C14:1), EC 2.7.1.107
   1,2-Diacyl-sn-glycerol (ditetradec-7-enoyl, n-C14:1) + ATP => ADP + H+ + 1,2-ditetradec-7-enoyl-sn-glycerol 3-phosphate  (cytosol)
   Genes: EC179550_RS24190 or WP_000002907.1

149. diacylglycerol kinase (n-C16:0), EC 2.7.1.107
   1,2-Diacyl-sn-glycerol (dihexadecanoyl, n-C16:0) + ATP => ADP + H+ + 1,2-dihexadecanoyl-sn-glycerol 3-phosphate  (cytosol)
   Genes: EC179550_RS24190 or WP_000002907.1

150. diacylglycerol kinase (n-C16:1), EC 2.7.1.107
   1,2-Diacyl-sn-glycerol (dihexadec-9-enoyl, n-C16:1) + ATP => ADP + H+ + 1,2-dihexadec-9-enoyl-sn-glycerol 3-phosphate  (cytosol)
   Genes: EC179550_RS24190 or WP_000002907.1

151. diacylglycerol kinase (n-C18:0), EC 2.7.1.107
   1,2-Diacyl-sn-glycerol (dioctadecanoyl, n-C18:0) + ATP => ADP + H+ + 1,2-dioctadecanoyl-sn-glycerol 3-phosphate  (cytosol)
   Genes: WP_000002907.1 or EC179550_RS24190

152. diacylglycerol kinase (n-C18:1), EC 2.7.1.107
   1,2-Diacyl-sn-glycerol (dioctadec-11-enoyl, n-C18:1) + ATP => ADP + H+ + 1,2-dioctadec-11-enoyl-sn-glycerol 3-phosphate  (cytosol)
   Genes: WP_000002907.1 or EC179550_RS24190

153. Ethanolamine-Phosphate Cytidylyltransferase, EC 2.7.7.14
   (2-Aminoethyl)phosphonate + CTP + H+ => CMP-2-aminoethylphosphonate + Diphosphate  (cytosol)
   Genes: EC179550_RS05480

154. Glycerol 1,2-cyclic phosphate 2-glycerophosphohydrolase
   Glycerol 1,2-cyclic phosphate + H2O <=> DL-Glyceryl 1-phosphate  (cytosol)
   Genes: WP_001388569.1

155. Glycerophosphodiester Phosphodiesterase (Glycerophosphocholine), EC 3.1.4.2, 3.1.4.46
   sn-Glycero-3-phosphocholine + H2O => Choline + Glycerol 3-phosphate + H+  (cytosol)
   Genes: (EC179550_RS20890 or WP_000779084.1) or EC179550_RS14225 or WP_001388569.1

156. Choline dehydrogenase (NADP)
   Choline + NADP+ <=> betaine aldehyde + H+ + NADPH  (cytosol)
   Genes: EC179550_RS09315 or WP_001349988.1 or EC179550_RS25340 or WP_000737340.1 or EC179550_RS03960 or EC179550_RS21775 or EC179550_RS10490

157. Phosphatidylcholine:Sterol O-Acyltransferase, EC 2.3.1.43
   cholesterol + Phosphatidylcholine => lysophosphatidylcholine + cholesterol ester  (cytosol)
   Genes: WP_000118864.1 or WP_000524966.1 or EC179550_RS06185

158. Lysolecithin 2,3-acylmutase
   2-Acyl-Sn-Glycero-3-Phosphocholine <=> lysophosphatidylcholine  (cytosol)
   Genes: WP_000071134.1 or EC179550_RS19730

159. anteisoheptadecanoyl-Diacylglycerol kinase, EC 2.7.1.107
   1,2-Dianteisoheptadecanoyl-sn-glycerol + ATP => ADP + H+ + 1,2-dianteisoheptadecanoyl-sn-glycerol 3-phosphate (14-methyl-hexadecanoyl, anteiso-C17)  (cytosol)
   Genes: EC179550_RS24190 or WP_000002907.1

160. anteisopentadecanoyl-Diacylglycerol kinase, EC 2.7.1.107
   1,2-Dianteisopentadecanoyl-sn-glycerol + ATP => ADP + H+ + 1,2-dianteisopentadecanoyl-sn-glycerol 3-phosphate (12-methyl-tetradecanoyl, anteiso-C15)  (cytosol)
   Genes: EC179550_RS24190 or WP_000002907.1

161. isoheptadecanoyl-Diacylglycerol kinase, EC 2.7.1.107
   1,2-Diisoheptadecanoyl-sn-glycerol + ATP => ADP + H+ + 1,2-diisoheptadecanoyl-sn-glycerol 3-phosphate (15-methyl-hexadecanoyl, iso-C17)  (cytosol)
   Genes: EC179550_RS24190 or WP_000002907.1

162. isohexadecanoyl-Diacylglycerol kinase, EC 2.7.1.107
   1,2-Diisohexadecanoyl-sn-glycerol + ATP => ADP + H+ + 1,2-diisohexadecanoyl-sn-glycerol 3-phosphate (14-methyl-pentadecanoyl, iso-C16)  (cytosol)
   Genes: WP_000002907.1 or EC179550_RS24190

163. isopentadecanoyl-Diacylglycerol kinase, EC 2.7.1.107
   1,2-Diisopentadecanoyl-sn-glycerol + ATP => ADP + H+ + 1,2-diisopentadecanoyl-sn-glycerol 3-phosphate (13-methyl-tetradecanoyl, iso-C15)  (cytosol)
   Genes: WP_000002907.1 or EC179550_RS24190

164. isotetradecanoyl-Diacylglycerol kinase, EC 2.7.1.107
   1,2-Diisotetradecanoyl-sn-glycerol + ATP => ADP + H+ + 1,2-diisotetradecanoyl-sn-glycerol 3-phosphate (12-methyl-tridecanoyl, iso-C14)  (cytosol)
   Genes: WP_000002907.1 or EC179550_RS24190

165. Lysophospholipase L1 (2-acylglycerophosphoethanolamine, n-C12:0), EC 3.1.1.5
   1-Acyl-sn-glycero-3-phosphoethanolamine (n-C12:0) + H2O => laurate + sn-Glycero-3-phosphoethanolamine + H+  (cytosol)
   Genes: EC179550_RS23055 or WP_000487654.1

166. Glycerophosphodiester phosphodiesterase (Glycerophosphoethanolamine), EC 3.1.4.46
   sn-Glycero-3-phosphoethanolamine + H2O => Ethanolamine + Glycerol 3-phosphate + H+  (cytosol)
   Genes: (WP_000779084.1 or EC179550_RS20890) or EC179550_RS14225 or WP_001388569.1

167. Lysophospholipase L1 (2-acylglycerophosphoethanolamine, n-C14:0), EC 3.1.1.5
   1-Acyl-sn-glycero-3-phosphoethanolamine (n-C14:0) + H2O => sn-Glycero-3-phosphoethanolamine + H+ + tetradecanoate (n-C14:0)  (cytosol)
   Genes: WP_000487654.1 or EC179550_RS23055

168. Lysophospholipase L1 (2-acylglycerophosphoethanolamine, n-C14:1), EC 3.1.1.5
   1-Acyl-sn-glycero-3-phosphoethanolamine (n-C14:1) + H2O => sn-Glycero-3-phosphoethanolamine + H+ + tetradecenoate (n-C14:1)  (cytosol)
   Genes: WP_000487654.1 or EC179550_RS23055

169. Lysophospholipase L1 (2-acylglycerophosphoethanolamine, n-C16:0), EC 3.1.1.5
   1-Acyl-sn-glycero-3-phosphoethanolamine (n-C16:0) + H2O => sn-Glycero-3-phosphoethanolamine + H+ + Hexadecanoate (n-C16:0)  (cytosol)
   Genes: WP_000487654.1 or EC179550_RS23055

170. Lysophospholipase L1 (2-acylglycerophosphoethanolamine, n-C16:1), EC 3.1.1.5
   1-Acyl-sn-glycero-3-phosphoethanolamine (n-C16:1) + H2O => sn-Glycero-3-phosphoethanolamine + H+ + Hexadecenoate (n-C16:1)  (cytosol)
   Genes: WP_000487654.1 or EC179550_RS23055

171. Lysophospholipase L1 (2-acylglycerophosphoethanolamine, n-C18:0), EC 3.1.1.5
   1-Acyl-sn-glycero-3-phosphoethanolamine (n-C18:0) + H2O => sn-Glycero-3-phosphoethanolamine + H+ + octadecanoate (n-C18:0)  (cytosol)
   Genes: EC179550_RS23055 or WP_000487654.1

172. Lysophospholipase L1 (2-acylglycerophosphoethanolamine, n-C18:1), EC 3.1.1.5
   1-Acyl-sn-glycero-3-phosphoethanolamine (n-C18:1) + H2O => sn-Glycero-3-phosphoethanolamine + H+ + octadecenoate (n-C18:1)  (cytosol)
   Genes: WP_000487654.1 or EC179550_RS23055

173. Lysophospholipase L1 (2-acylglycerophosphoglycerol, n-C12:0), EC 3.1.1.5
   1-Acyl-sn-glycero-3-phosphoglycerol (n-C12:0) + H2O => laurate + Glycerophosphoglycerol + H+  (cytosol)
   Genes: WP_000487654.1 or EC179550_RS23055

174. Glycerophosphodiester phosphodiesterase (Glycerophosphoglycerol), EC 3.1.4.46
   Glycerophosphoglycerol + H2O => Glycerol 3-phosphate + Glycerol + H+  (cytosol)
   Genes: (WP_000779084.1 or EC179550_RS20890) or EC179550_RS14225

175. Lysophospholipase L1 (2-acylglycerophosphoglycerol, n-C14:0), EC 3.1.1.5
   1-Acyl-sn-glycero-3-phosphoglycerol (n-C14:0) + H2O => Glycerophosphoglycerol + H+ + tetradecanoate (n-C14:0)  (cytosol)
   Genes: WP_000487654.1 or EC179550_RS23055

176. Lysophospholipase L1 (2-acylglycerophosphoglycerol, n-C14:1), EC 3.1.1.5
   1-Acyl-sn-glycero-3-phosphoglycerol (n-C14:1) + H2O => Glycerophosphoglycerol + H+ + tetradecenoate (n-C14:1)  (cytosol)
   Genes: EC179550_RS23055 or WP_000487654.1

177. Lysophospholipase L1 (2-acylglycerophosphoglycerol, n-C16:0), EC 3.1.1.5
   1-Acyl-sn-glycero-3-phosphoglycerol (n-C16:0) + H2O => Glycerophosphoglycerol + H+ + Hexadecanoate (n-C16:0)  (cytosol)
   Genes: WP_000487654.1 or EC179550_RS23055

178. Lysophospholipase L1 (2-acylglycerophosphoglycerol, n-C16:1), EC 3.1.1.5
   1-Acyl-sn-glycero-3-phosphoglycerol (n-C16:1) + H2O => Glycerophosphoglycerol + H+ + Hexadecenoate (n-C16:1)  (cytosol)
   Genes: WP_000487654.1 or EC179550_RS23055

179. Lysophospholipase L1 (2-acylglycerophosphoglycerol, n-C18:0), EC 3.1.1.5
   1-Acyl-sn-glycero-3-phosphoglycerol (n-C18:0) + H2O => Glycerophosphoglycerol + H+ + octadecanoate (n-C18:0)  (cytosol)
   Genes: EC179550_RS23055 or WP_000487654.1

180. Lysophospholipase L1 (2-acylglycerophosphoglycerol, n-C18:1), EC 3.1.1.5
   1-Acyl-sn-glycero-3-phosphoglycerol (n-C18:1) + H2O => Glycerophosphoglycerol + H+ + octadecenoate (n-C18:1)  (cytosol)
   Genes: WP_000487654.1 or EC179550_RS23055

181. Lysophospholipase L2 (2-acylglycerophosphotidate, n-C12:0), EC 3.1.1.5
   2-dodecanoyl-sn-glycerol 3-phosphate + H2O => laurate + Glycerol 3-phosphate + 2 H+  (cytosol)
   Genes: EC179550_RS23055 or WP_000487654.1

182. Lysophospholipase L2 (2-acylglycerophosphotidate, n-C14:0), EC 3.1.1.5
   2-tetradecanoyl-sn-glycerol 3-phosphate + H2O => Glycerol 3-phosphate + 2 H+ + tetradecanoate (n-C14:0)  (cytosol)
   Genes: WP_000487654.1 or EC179550_RS23055

183. Lysophospholipase L2 (2-acylglycerophosphotidate, n-C14:1), EC 3.1.1.5
   2-tetradec-7-enoyl-sn-glycerol 3-phosphate + H2O => Glycerol 3-phosphate + 2 H+ + tetradecenoate (n-C14:1)  (cytosol)
   Genes: EC179550_RS23055 or WP_000487654.1

184. Lysophospholipase L2 (2-acylglycerophosphotidate, n-C16:0), EC 3.1.1.5
   2-hexadecanoyl-sn-glycerol 3-phosphate + H2O => Glycerol 3-phosphate + 2 H+ + Hexadecanoate (n-C16:0)  (cytosol)
   Genes: EC179550_RS23055 or WP_000487654.1

185. Lysophospholipase L2 (2-acylglycerophosphotidate, n-C16:1), EC 3.1.1.5
   2-hexadec-9-enoyl-sn-glycerol 3-phosphate + H2O => Glycerol 3-phosphate + 2 H+ + Hexadecenoate (n-C16:1)  (cytosol)
   Genes: WP_000487654.1 or EC179550_RS23055

186. Lysophospholipase L2 (2-acylglycerophosphotidate, n-C18:0), EC 3.1.1.5
   2-octadecanoyl-sn-glycerol 3-phosphate + H2O => Glycerol 3-phosphate + 2 H+ + octadecanoate (n-C18:0)  (cytosol)
   Genes: EC179550_RS23055 or WP_000487654.1

187. Lysophospholipase L2 (2-acylglycerophosphotidate, n-C18:1), EC 3.1.1.5
   2-octadec-11-enoyl-sn-glycerol 3-phosphate + H2O => Glycerol 3-phosphate + 2 H+ + octadecenoate (n-C18:1)  (cytosol)
   Genes: WP_000487654.1 or EC179550_RS23055

188. Lysophospholipase L2 (2-acylglycerophosphoethanolamine, n-C12:0), EC 3.1.1.5
   2-Acyl-sn-glycero-3-phosphoethanolamine (n-C12:0) + H2O => laurate + sn-Glycero-3-phosphoethanolamine + H+  (cytosol)
   Genes: WP_000487654.1 or EC179550_RS23055

189. Lysophospholipase L2 (2-acylglycerophosphoethanolamine, n-C14:0), EC 3.1.1.5
   2-Acyl-sn-glycero-3-phosphoethanolamine (n-C14:0) + H2O => sn-Glycero-3-phosphoethanolamine + H+ + tetradecanoate (n-C14:0)  (cytosol)
   Genes: EC179550_RS23055 or WP_000487654.1

190. Lysophospholipase L2 (2-acylglycerophosphoethanolamine, n-C14:1), EC 3.1.1.5
   2-Acyl-sn-glycero-3-phosphoethanolamine (n-C14:1) + H2O => sn-Glycero-3-phosphoethanolamine + H+ + tetradecenoate (n-C14:1)  (cytosol)
   Genes: WP_000487654.1 or EC179550_RS23055

191. Lysophospholipase L2 (2-acylglycerophosphoethanolamine, n-C16:0), EC 3.1.1.5
   2-Acyl-sn-glycero-3-phosphoethanolamine (n-C16:0) + H2O => sn-Glycero-3-phosphoethanolamine + H+ + Hexadecanoate (n-C16:0)  (cytosol)
   Genes: EC179550_RS23055 or WP_000487654.1

192. Lysophospholipase L2 (2-acylglycerophosphoethanolamine, n-C16:1), EC 3.1.1.5
   2-Acyl-sn-glycero-3-phosphoethanolamine (n-C16:1) + H2O => sn-Glycero-3-phosphoethanolamine + H+ + Hexadecenoate (n-C16:1)  (cytosol)
   Genes: EC179550_RS23055 or WP_000487654.1

193. Lysophospholipase L2 (2-acylglycerophosphoethanolamine, n-C18:0), EC 3.1.1.5
   2-Acyl-sn-glycero-3-phosphoethanolamine (n-C18:0) + H2O => sn-Glycero-3-phosphoethanolamine + H+ + octadecanoate (n-C18:0)  (cytosol)
   Genes: WP_000487654.1 or EC179550_RS23055

194. Lysophospholipase L2 (2-acylglycerophosphoethanolamine, n-C18:1), EC 3.1.1.5
   2-Acyl-sn-glycero-3-phosphoethanolamine (n-C18:1) + H2O => sn-Glycero-3-phosphoethanolamine + H+ + octadecenoate (n-C18:1)  (cytosol)
   Genes: EC179550_RS23055 or WP_000487654.1

195. Lysophospholipase L2 (2-acylglycerophosphoglycerol, n-C12:0), EC 3.1.1.5
   2-Acyl-sn-glycero-3-phosphoglycerol (n-C12:0) + H2O => laurate + Glycerophosphoglycerol + H+  (cytosol)
   Genes: WP_000487654.1 or EC179550_RS23055

196. Lysophospholipase L2 (2-acylglycerophosphoglycerol, n-C14:0), EC 3.1.1.5
   2-Acyl-sn-glycero-3-phosphoglycerol (n-C14:0) + H2O => Glycerophosphoglycerol + H+ + tetradecanoate (n-C14:0)  (cytosol)
   Genes: EC179550_RS23055 or WP_000487654.1

197. Lysophospholipase L2 (2-acylglycerophosphoglycerol, n-C14:1), EC 3.1.1.5
   2-Acyl-sn-glycero-3-phosphoglycerol (n-C14:1) + H2O => Glycerophosphoglycerol + H+ + tetradecenoate (n-C14:1)  (cytosol)
   Genes: EC179550_RS23055 or WP_000487654.1

198. Lysophospholipase L2 (2-acylglycerophosphoglycerol, n-C16:0), EC 3.1.1.5
   2-Acyl-sn-glycero-3-phosphoglycerol (n-C16:0) + H2O => Glycerophosphoglycerol + H+ + Hexadecanoate (n-C16:0)  (cytosol)
   Genes: WP_000487654.1 or EC179550_RS23055

199. Lysophospholipase L2 (2-acylglycerophosphoglycerol, n-C16:1), EC 3.1.1.5
   2-Acyl-sn-glycero-3-phosphoglycerol (n-C16:1) + H2O => Glycerophosphoglycerol + H+ + Hexadecenoate (n-C16:1)  (cytosol)
   Genes: EC179550_RS23055 or WP_000487654.1

200. Lysophospholipase L2 (2-acylglycerophosphoglycerol, n-C18:0), EC 3.1.1.5
   2-Acyl-sn-glycero-3-phosphoglycerol (n-C18:0) + H2O => Glycerophosphoglycerol + H+ + octadecanoate (n-C18:0)  (cytosol)
   Genes: EC179550_RS23055 or WP_000487654.1

201. Lysophospholipase L2 (2-acylglycerophosphoglycerol, n-C18:1), EC 3.1.1.5
   2-Acyl-sn-glycero-3-phosphoglycerol (n-C18:1) + H2O => Glycerophosphoglycerol + H+ + octadecenoate (n-C18:1)  (cytosol)
   Genes: EC179550_RS23055 or WP_000487654.1

202. Serine-phosphoethanolamine ethanolaminephosphohydrolase
   H2O + Serine phosphoethanolamine <=> O-phosphonatoethanaminium(1-) + H+ + L-serine  (cytosol)
   Genes: EC179550_RS18945

203. Phosphoethanolamine Cytidyltransferase, EC 2.7.7.14
   CTP + O-phosphonatoethanaminium(1-) + H+ => CDP-ethanolamine(1-) + Diphosphate  (cytosol)
   Genes: EC179550_RS05480

204. Alkyl Acylglycerol Phosphoethanolamine Transferase
   1-alkyl 2-acylglycerol + CDP-ethanolamine(1-) + H+ => 1-alkyl 2-acylglycerol 3-phosphoethanolamine + CMP + H2O  (cytosol)
   Genes: EC179550_RS02760 or WP_000964131.1

205. S-Adenosyl-L-Methionine:Ethanolamine-Phosphate N-Methyltransferase, EC 2.1.1.103
   S-Adenosyl-L-methionine + O-phosphonatoethanaminium(1-) <=> N-methylethanolaminium phosphate(1-) + S-Adenosyl-L-homocysteine + H+  (cytosol)
   Genes: WP_001388707.1

206. CTP:N-methylethanolamine-phosphate cytidylyltransferase
   N-methylethanolaminium phosphate(1-) + CTP + H+ <=> CDP-N-methylethanolamine + Diphosphate  (cytosol)
   Genes: EC179550_RS16760 or WP_000246138.1